AGORA2 Lactococcus garvieae I113: Glutamate metabolism
Organism: Lactococcus garvieae I113
4 reactions and 4 genes.
Reactions are grouped by the subsystem they have in other AGORA2 strains.

reaction | equation | compartment | EC | gene rule | PMID
GLUR: glutamate racemase | D-Glutamate <-> L-glutamate | cytoplasm | 5.1.1.3 | 1229517.3.1624.peg | -
G1PT: ATP:L-glutamate 1-phosphotransferase | ATP + L-glutamate + H+ <-> ADP + L-Glutamyl 1-phosphate | cytoplasm | - | C267_RS0107140 or I6G86_RS02890 [WP_014025460.1] | -
GLNS: Glutamine Synthetase | ATP + L-glutamate + Ammonium -> ADP + L-glutamine + H+ + phosphate | cytoplasm | 6.3.1.2 | 1229517.3.1211_18.peg | -
P5CD: 1-pyrroline-5-carboxylate dehydrogenase | 1-Pyrroline-5-carboxylate + 2 H2O + NAD+ -> L-glutamate + H+ + NADH | cytoplasm | 1.5.1.12 | - | -

Genes: C267_RS0107140, I6G86_RS02890, 1229517.3.1211_18.peg, 1229517.3.1624.peg